1244529.3 (emmamglass/PATHGENN): Biotin metabolism
Organism: Campylobacter fetus subsp. testudinum Sp3
7 reactions and 7 genes.
The model file names no subsystems; reactions are grouped by the subsystem or pathway that their identifiers have in BiGG, VMH, KEGG or MetaCyc, so a group may be only a fragment of its pathway.
The model names genes by KEGG entries, such as cek:D0B88_06535. These are probably homologs, not this organism's own genes.

reaction | equation | compartment | EC | gene rule | PMID
rxn16385_c: S-Adenosyl-L-Methionine:Malonyl-Coa O-Methyltransferase | Malonyl-CoA + S-Adenosyl-L-methionine <=> Malonyl-CoA methyl ester + S-Adenosyl-homocysteine | cytosol | 2.1.1.197 | cek:D0B88_06535 or camp:CFT03427_0089 | -
rxn02297_c: 6-Carboxyhexanoyl-Coa:L-Alanine C-Carboxyhexanoyltransferase (Decarboxylating) | Pimeloyl-CoA + L-Alanine + H+ <=> 8-Amino-7-oxononanoate + CoA + CO2 | cytosol | 2.3.1.47 | camp:CFT03427_0091 | -
rxn27779_c: 7,8-diaminonanoate transaminase | 8-Amino-7-oxononanoate + S-Adenosyl-L-methionine <=> 7-8-Diaminononanoate + S-Adenosyl-4-methylthio-2-oxobutanoate | cytosol | 2.6.1.62 | camp:CFT03427_0516 | -
rxn27785_c: 7,8-Diaminononanoate:carbon-dioxide cyclo-ligase | ATP + CO2 + 7-8-Diaminononanoate => Dethiobiotin + ADP + Phosphate + 3 H+ | cytosol | 6.3.3.3 | camp:CFT03427_0088 | -
rxn16573_c: Pimelyl-[Acyl-Carrier Protein] Methyl Ester Hydrolase | O-[S-(6-methoxycarbonylhexanoyl)pantetheine-4'-phosphoryl]-L-serine(1-) residue + H2O <=> 7-Hydroxy-7-oxoheptanoyl-[acyl-carrier protein] + Methanol | cytosol | 3.1.1.85 | camp:CFT03427_0090 | -
rxn00792_c: Biotin:CoA ligase (AMP-forming) | BIOT + ATP => Biotinyl-5-AMP + PPi | cytosol | 6.2.1.11, 6.3.4.10, 6.3.4.11 | camp:CFT03427_1493 | -
rxn06864_c: Biotinyl-5'-AMP:apo-[carboxylase] ligase (AMP-forming) | Apo-[carboxylase] + Biotinyl-5-AMP <=> AMP + 2 H+ + Holo-[carboxylase] | cytosol | 6.3.4.10, 6.3.4.11, 6.3.4.15 | camp:CFT03427_1493 | -

Genes: cek:D0B88_06535, camp:CFT03427_0089, camp:CFT03427_0516, camp:CFT03427_0091, camp:CFT03427_0088, camp:CFT03427_0090, camp:CFT03427_1493